fatty acid alpha-oxidation I (plants) in an organism or community that the file does not name
Subsystem of LPlantarum (Anna-cell/mimeco), a genome-scale metabolic model of an organism or community that the file does not name. It holds 23 reactions and 2 genes.

1. 2,5-dioxopentanoate:NADP+ 5-oxidoreductase, EC 1.2.1.3, 1.1.1.70
   H2O + NADP + 2,5-Dioxopentanoate <=> 2 H+ + NADPH + 2-Oxoglutarate  (cytosol)
   Genes: WP_003642338.1 or WP_022638376.1
   KEGG R00264; MetaNetX MNXR106443

2. Acetaldehyde:NAD+ oxidoreductase, EC 1.2.1.3, 1.1.1.70
   H2O + NAD + Acetaldehyde => 2 H+ + NADH + Acetate  (cytosol)
   Genes: WP_003642338.1 or WP_022638376.1
   KEGG R00710; MetaNetX MNXR95749

3. 3-aminopropanal:NAD+ oxidoreductase, EC 1.2.1.3, 1.1.1.70
   2 H+ + NADH + beta-Alanine <=> H2O + NAD + 3-Aminopropanal  (cytosol)
   Genes: WP_003642338.1 or WP_022638376.1
   KEGG R00904; MetaNetX MNXR95748

4. D-Glyceraldehyde:NAD+ oxidoreductase, EC 1.2.1.3, 1.1.1.70
   H2O + NAD + D-Glyceraldehyde => 2 H+ + NADH + Glycerate  (cytosol)
   Genes: WP_022638376.1
   KEGG R01752; MetaNetX MNXR100310

5. 4-Aminobutyraldehyde:NAD+ oxidoreductase, EC 1.2.1.3, 1.1.1.70
   H2O + NADP + 4-Aminobutanal => 2 H+ + NADPH + GABA  (cytosol)
   Genes: WP_022638376.1
   KEGG R01986; MetaNetX MNXR94991

6. 4-aminobutanal:NAD+ 1-oxidoreductase, EC 1.2.1.3, 1.1.1.70
   H2O + NAD + 4-Aminobutanal => 2 H+ + NADH + GABA  (cytosol)
   Genes: WP_003642338.1 or WP_022638376.1
   KEGG R02549; MetaNetX MNXR95191

7. Indole-3-acetaldehyde:NAD+ oxidoreductase, EC 1.2.1.3, 1.1.1.70
   H2O + NAD + Indoleacetaldehyde <=> 2 H+ + NADH + Indoleacetate  (cytosol)
   Genes: WP_022638376.1
   KEGG R02678; MetaNetX MNXR95744

8. 2-Propyn-1-al:NAD+ oxidoreductase, EC 1.2.1.3, 1.1.1.70
   H2O + NAD + 2-Propyn-1-al <=> 2 H+ + NADH + Propynoate  (cytosol)
   Genes: WP_022638376.1
   KEGG R02940; MetaNetX MNXR107839

9. D-Glucuronolactone:NAD+ oxidoreductase, EC 1.2.1.3, 1.1.1.70
   2 H2O + NAD + Glucurone => 3 H+ + NADH + D-Glucarate  (cytosol)
   Genes: WP_022638376.1
   KEGG R02957; MetaNetX MNXR95753

10. 4-Trimethylammoniobutanal:NAD+ 1-oxidoreductase, EC 1.2.1.3, 1.1.1.70
   H2O + NAD + 4-Trimethylammoniobutanal <=> 2 H+ + NADH + gamma-butyrobetaine  (cytosol)
   Genes: WP_003642338.1 or WP_022638376.1
   KEGG R03283; MetaNetX MNXR108074

11. 3,4-Dihydroxyphenylacetaldehyde:NAD+ oxidoreductase, EC 1.2.1.3, 1.1.1.70
   H2O + NAD + Protocatechuatealdehyde <=> 2 H+ + NADH + Homoprotocatechuate  (cytosol)
   Genes: WP_022638376.1
   KEGG R03300; MetaNetX MNXR94831

12. (S)-Methylmalonate semialdehyde:NAD+ oxidoreductase, EC 1.2.1.3, 1.1.1.70
   H2O + NAD + 3-Oxo-2-methylpropanoate <=> 2 H+ + NADH + Methylmalonate  (cytosol)
   Genes: WP_022638376.1

13. Imidazole acetaldehyde:NAD+ oxidoreductase, EC 1.2.1.3, 1.1.1.70
   H2O + NAD + Imidazole acetaldehyde <=> 2 H+ + NADH + 4-Imidazoleacetate  (cytosol)
   Genes: WP_022638376.1
   KEGG R04065; MetaNetX MNXR95745

14. 3alpha,7alpha-Dihydroxy-5beta-cholestan-26-al:NAD+ oxidoreductase, EC 1.2.1.3, 1.1.1.70
   H2O + NAD + 3alpha,7alpha-Dihydroxy-5beta-cholestan-26-al <=> 2 H+ + NADH + 3alpha,7alpha-Dihydroxy-5beta-cholestanate  (cytosol)
   Genes: WP_022638376.1
   KEGG R04506; MetaNetX MNXR108934

15. 3,4-Dihydroxymandelaldehyde:NAD+ oxidoreductase, EC 1.2.1.3, 1.1.1.70
   H2O + NAD + 3,4-Dihydroxymandelaldehyde <=> 2 H+ + NADH + Dihydroxymandelic acid  (cytosol)
   Genes: WP_003642338.1 or WP_022638376.1
   KEGG R04882; MetaNetX MNXR109188

16. 3-Methoxy-4-hydroxyphenylglycolaldehyde:NAD+ oxidoreductase, EC 1.2.1.3, 1.1.1.70
   H2O + NAD + 3-Methoxy-4-hydroxyphenylglycolaldehyde <=> 2 H+ + NADH + Vanillylmandelic acid  (cytosol)
   Genes: WP_003642338.1 or WP_022638376.1
   KEGG R04891; MetaNetX MNXR109196

17. 5-Hydroxyindoleacetaldehyde:NAD+ oxidoreductase, EC 1.2.1.3, 1.1.1.70
   H2O + NAD + 5-Hydroxyindoleacetaldehyde <=> 2 H+ + NADH + 5-Hydroxyindoleacetate  (cytosol)
   Genes: WP_022638376.1
   KEGG R04903; MetaNetX MNXR109205

18. N4-Acetylaminobutanal:NAD+ oxidoreductase, EC 1.2.1.3, 1.1.1.70
   H2O + NAD + N4-Acetylaminobutanal <=> 2 H+ + NADH + 4-Acetamidobutanoate  (cytosol)
   Genes: WP_022638376.1
   KEGG R05050; MetaNetX MNXR101805

19. Chloroacetaldehyde:NAD+ oxidoreductase, EC 1.2.1.3, 1.1.1.70
   H2O + NAD + 2-Chloroethanal <=> 2 H+ + NADH + Chloroacetic acid  (cytosol)
   Genes: WP_022638376.1
   KEGG R05286; MetaNetX MNXR109457

20. Aldehyde:NAD+ oxidoreductase, EC 1.2.1.3, 1.1.1.70
   H2O + NAD + Perillaldehyde <=> 2 H+ + NADH + Perillic acid  (cytosol)
   Genes: WP_022638376.1
   KEGG R06366; MetaNetX MNXR110183

21. 1-octanal dehydrogenase (NAD+), EC 1.2.1.3, 1.1.1.70
   H2O + NAD + octanal <=> 2 H+ + NADH + octanoate  (cytosol)
   Genes: WP_022638376.1
   MetaNetX MNXR95760

22. fatty aldehyde dehydrogenase, EC 1.2.1.3, 1.1.1.70
   H2O + NAD + 1-Octanal <=> 2 H+ + NADH + octanoate  (cytosol)
   Genes: WP_022638376.1

23. 3-Butyn-1-al:NAD+ oxidoreductase, EC 1.2.1.3, 1.1.1.70
   H2O + NAD + 3-Butyn-1-al <=> 2 H+ + NADH + 3-Butynoate  (cytosol)
   Genes: WP_022638376.1

Genes: WP_003642338.1, WP_022638376.1